iAB_RBC_283 (z-haiman/iRBC_GEM): Glycerophospholipid metabolism
Organism: an organism or community that the file does not name
23 reactions and 33 genes.
The model file names no subsystems; reactions are grouped by the subsystem or pathway that their identifiers have in BiGG, VMH, KEGG or MetaCyc, so a group may be only a fragment of its pathway.

1. Diacylglycerol phosphate kinase (homo sapiens, C18:2,C16:0)
   ATP + Diacylglycerol (homo sapiens, C18:2, C16:0) <=> ADP + H+ + Phosphatidic acid (homo sapiens, C18:2, C16:0)  (cytosol)
   Genes: DGKA or DGKB or DGKB or DGKG or DGKQ or DGKZ or DGKZ or DGKZ or DGKE or DGKD or DGKD or DGKI or DGKH or DGKH

2. Phosphatidate cytidylyltransferase (C18:2,C16:0)
   CTP + H+ + Phosphatidic acid (homo sapiens, C18:2, C16:0) => CDP diacylglycerol (homo sapiens, C18:2, C16:0) + Diphosphate  (cytosol)
   Genes: CDS1

3. Phosphatidylinositol synthase (Homo sapiens, C18:2,C16:0)
   CDP diacylglycerol (homo sapiens, C18:2, C16:0) + Myo-Inositol <=> CMP + H+ + Phosphatidylinositol (homo sapiens, C18:2, C16:0)  (cytosol)
   Genes: CDIPT or CDIPT

4. Phosphatidylinositol 4-kinase (C18:2,C16:0)
   ATP + Phosphatidylinositol (homo sapiens, C18:2, C16:0) => ADP + H+ + 1-Phosphatidyl-1D-myo-inositol 4-phosphate (homo sapiens, C18:2, C16:0)  (cytosol)
   Genes: PI4KA or PI4KB or PI4K2A

5. Phosphatidylinositol 4-phosphate 5-kinase (C18:2,C16:0)
   ATP + 1-Phosphatidyl-1D-myo-inositol 4-phosphate (homo sapiens, C18:2, C16:0) => ADP + H+ + Phosphatidylinositol 4,5-bisphosphate (homo sapiens, C18:2, C16:0)  (cytosol)
   Genes: PIP4K2A or PIP5K1A or PIP5K1B or PIP4K2B or PIP4K2B or PIP5K1C or PIP4K2C or PIKFYVE or PIKFYVE or PIKFYVE

6. Diacylglycerol phosphate kinase (homo sapiens, C18:2,C18:1)
   ATP + Diacylglycerol (homo sapiens, C18:2, C18:1) <=> ADP + H+ + Phosphatidic acid (homo sapiens, C18:2, C18:1)  (cytosol)
   Genes: DGKA or DGKB or DGKB or DGKG or DGKQ or DGKZ or DGKZ or DGKZ or DGKE or DGKD or DGKD or DGKI or DGKH or DGKH

7. Phosphatidate cytidylyltransferase (C18:2,C18:1)
   CTP + H+ + Phosphatidic acid (homo sapiens, C18:2, C18:1) => CDP diacylglycerol (homo sapiens, C18:2, C18:1) + Diphosphate  (cytosol)
   Genes: CDS1

8. Phosphatidylinositol synthase (Homo sapiens, C18:2,C18:1)
   CDP diacylglycerol (homo sapiens, C18:2, C18:1) + Myo-Inositol <=> CMP + H+ + Phosphatidylinositol (homo sapiens, C18:2, C18:1)  (cytosol)
   Genes: CDIPT or CDIPT

9. Phosphatidylinositol 4-kinase (C18:2,C18 1)
   ATP + Phosphatidylinositol (homo sapiens, C18:2, C18:1) => ADP + H+ + 1-Phosphatidyl-1D-myo-inositol 4-phosphate (homo sapiens, C18:2, C18:1)  (cytosol)
   Genes: PI4KA or PI4KB or PI4K2A

10. Phosphatidylinositol 4-phosphate 5-kinase (C18:2,C18:1)
   ATP + 1-Phosphatidyl-1D-myo-inositol 4-phosphate (homo sapiens, C18:2, C18:1) => ADP + H+ + Phosphatidylinositol 4,5-bisphosphate (homo sapiens, C18:2, C18:1)  (cytosol)
   Genes: PIP4K2A or PIP5K1A or PIP5K1B or PIP4K2B or PIP4K2B or PIP5K1C or PIP4K2C or PIKFYVE or PIKFYVE or PIKFYVE

11. Glycerophosphodiester phosphodiesterase (Glycerophosphocholine), EC 3.1.4.46, 3.1.4.2
   Sn-Glycero-3-phosphocholine + H2O => Choline + Glycerol 3-phosphate + H+  (cytosol)

12. Choline kinase, EC 2.7.1.32
   ATP + Choline => ADP + Choline phosphate + H+  (cytosol)
   Genes: CHKA or CHKA or CHKB or CHKB

13. Choline phosphate phosphatase, EC 3.1.3.75
   Choline phosphate + H2O => Choline + Phosphate  (cytosol)
   Genes: PHOSPHO1

14. Choline phosphate cytididyltransferase, EC 2.7.7.15
   Choline phosphate + CTP + H+ => CDPcholine + Diphosphate  (cytosol)
   Genes: PCYT1A or PCYT1B

15. Choline phosphotransferase (C18:2, C16:0)
   CDPcholine + Diacylglycerol (homo sapiens, C18:2, C16:0) => CMP + H+ + Phosphatidylcholine (homo sapiens, C18:2, C16:0)  (cytosol)
   Genes: CEPT1 or CHPT1

16. Phospholipase A2 (C18:2,C16:0)
   H2O + Phosphatidylcholine (homo sapiens, C18:2, C16:0) => H+ + Hexadecanoate (n-C16:0) + Lysophosphatidylcholine (homo sapiens, C18:2)  (cytosol)
   Genes: PLA2G2A or PLA2G6 or PLA2G6

17. Choline phosphotransferase (C18:2, C18:1)
   CDPcholine + Diacylglycerol (homo sapiens, C18:2, C18:1) => CMP + H+ + Phosphatidylcholine (homo sapiens, C18:2, C18:1)  (cytosol)
   Genes: CEPT1 or CHPT1

18. Phospholipase A2 (C18:2,C18:1)
   H2O + Phosphatidylcholine (homo sapiens, C18:2, C18:1) => H+ + Lysophosphatidylcholine (homo sapiens, C18:2) + Octadecenoate (n-C18:1)  (cytosol)
   Genes: PLA2G2A or PLA2G6 or PLA2G6

19. Ethanolamine phosphate phosphatase, EC 3.1.3.75
   Ethanolamine phosphate + H2O => Ethanolamine + Phosphate  (cytosol)
   Genes: PHOSPHO1

20. Ethanolamine kinase, EC 2.7.1.82
   ATP + Ethanolamine => ADP + Ethanolamine phosphate + H+  (cytosol)
   Genes: CHKA or CHKA or ETNK2 or ETNK1

21. Phosphoethanolamine cytidyltransferase, EC 2.7.7.14
   CTP + Ethanolamine phosphate + H+ => CDPethanolamine + Diphosphate  (cytosol)
   Genes: PCYT2

22. Ethanolamine phosphotransferase (C18:2,C16:0)
   CDPethanolamine + Diacylglycerol (homo sapiens, C18:2, C16:0) => CMP + H+ + Phosphatidylethanolamine (homo sapiens, C18:2, C16:0)  (cytosol)
   Genes: CEPT1

23. Ethanolamine phosphotransferase (C18:2,C18:1)
   CDPethanolamine + Diacylglycerol (homo sapiens, C18:2, C18:1) => CMP + H+ + Phosphatidylethanolamine (homo sapiens, C18:2, C18:1)  (cytosol)
   Genes: CEPT1

Genes: CDIPT, CDS1, PHOSPHO1, PCYT1A, PCYT1B, CHKA, CHKB, DGKA, DGKB, DGKG, DGKQ, DGKZ, DGKE, DGKD, DGKI, DGKH, PCYT2, PIP4K2A, PIP5K1A, PIP5K1B, PIP4K2B, PIP5K1C, PIP4K2C, PIKFYVE, PI4KA, PI4KB, PI4K2A, PLA2G2A, PLA2G6, CEPT1, ETNK2, ETNK1, CHPT1